2702.101 (emmamglass/bacterialvaginosis_interactions): Phenylalanine metabolism
Organism: Gardnerella vaginalis
5 reactions and 7 genes.
The model file names no subsystems; reactions are grouped by the subsystem or pathway that their identifiers have in BiGG, VMH, KEGG or MetaCyc, so a group may be only a fragment of its pathway.
Identifiers like gvh:HMPREF9231_0240 are KEGG genes, often of other species, which seem to stand in for this genome's matching genes.

- CoA + Acetaldehyde + NAD <=> Acetyl-CoA + NADH + H+ in the cytosol. Acetaldehyde Dehydrogenase (Acetylating) (EC 1.2.1.10), encoded by gvh:HMPREF9231_0240.
- 2-Phenylacetamide + H2O + H+ <=> PACT + NH3 in the cytosol. 2-phenylacetamide amidohydrolase (EC 3.5.1.4), encoded by lagg:B0E33_10030 or vei:Veis_0353.
- ATP + CoA + PACT => Phenylacetyl-CoA + PPi + AMP + 2 H+ in the cytosol. Phenylacetate-Coa Ligase (EC 6.2.1.30), encoded by dwd:DSCW_47150 or dov:DSCO28_35770.
- L-Glutamate + Phenylpyruvate <=> 2-Oxoglutarate + L-Phenylalanine in the cytosol. Phenylalanine Transaminase (EC 2.6.1.1, 2.6.1.5, 2.6.1.57), encoded by gva:HMPREF0424_1220.
- Phenylpyruvate <=> enol-Phenylpyruvate in the cytosol. Phenylpyruvate keto-enol-isomerase (EC 5.3.2.1), encoded by sye:Syncc9902_1470.

Genes: gvh:HMPREF9231_0240, lagg:B0E33_10030, vei:Veis_0353, gva:HMPREF0424_1220, dwd:DSCW_47150, dov:DSCO28_35770, sye:Syncc9902_1470